gallate degradation III (anaerobic) in an organism or community that the file does not name
Subsystem of DF (cumbof/muODE), a genome-scale metabolic model of an organism or community that the file does not name. It holds 3 reactions and 2 genes.

reaction | equation | compartment | EC | gene rule | PMID
acetyl-CoA:phosphate acetyltransferase | Phosphate + Acetyl-CoA <=> CoA + Acetylphosphate | cytosol | 2.3.1.8 | CP102279_1_1539 | -
ATP:acetate phosphotransferase | ATP + Acetate <=> ADP + Acetylphosphate | cytosol | 2.7.2.1 | CP102279_1_1538 | -
ATP:propanoate phosphotransferase | ATP + Propionate <=> ADP + Propionyl phosphate | cytosol | 2.7.2.15, 2.7.2.1 | CP102279_1_1538 | -

Genes: CP102279_1_1539, CP102279_1_1538